One subsystem of Oscillatoria-nigro-viridis (paromita98/RECONSTRUCTION-OF-GENOME-SCALE-METABOLIC-MODEL), a genome-scale metabolic model of an organism or community that the file does not name: 3 reactions and 3 genes.

reaction | equation | compartment | EC | gene rule | PMID
3-oxoadipate:NAD+ oxidoreductase | H+ + NADH + Maleylacetate → NAD + 3-Oxoadipate | cytosol | 1.3.1.32 | NC_019729_1_153372_151996 or NC_019729_1_3263747_3262245 or NC_019729_1_976264_977718 | -
3-oxoadipate:NADP+ oxidoreductase | H+ + NADPH + Maleylacetate → NADP + 3-Oxoadipate | cytosol | 1.3.1.32 | NC_019729_1_153372_151996 or NC_019729_1_3263747_3262245 or NC_019729_1_976264_977718 | -
maleylacetate reductase | H+ + NADH + 5-Methylmaleylacetate → NAD + 2-Methyl-3-oxoadipate | cytosol | 1.3.1.32 | NC_019729_1_153372_151996 or NC_019729_1_3263747_3262245 or NC_019729_1_976264_977718 | -

Subsystem: 4-sulfocatechol degradation